blankName (saracardoso/Metabolic_Models): Peptide metabolism (part 1 of 2)
Organism: Homo sapiens
242 reactions.

reaction | equation | compartment | EC | gene rule | PMID
Metabolism (Formation/Degradation) of AlaArgCys | 2 H2O + Alanyl-Arginyl-Cysteine -> alanine + arginine + cysteine | cytosol | - | - | - Closed in the default model.
Metabolism (Formation/Degradation) of ArgAlaAla | arginine + D-alanyl-D-alanine -> H2O + Arginyl-Alanyl-Alanine | cytosol | - | - | - Closed in the default model.
Metabolism (Formation/Degradation) of ArgGlyGly | arginine + Glycyl-Glycine -> H2O + Arginyl-Glycyl-Glycine | cytosol | - | - | - Closed in the default model.
Metabolism (Formation/Degradation) of AlaArgGly | 2 H2O + Alanyl-Arginyl-Glycine -> alanine + arginine + glycine | cytosol | - | - | - Closed in the default model.
Metabolism (Formation/Degradation) of AlaAsnLeu | 2 H2O + Alanyl-Asparaginyl-Leucine -> alanine + asparagine + leucine | cytosol | - | - | - Closed in the default model.
Metabolism (Formation/Degradation) of AlaGlyLys | 2 H2O + Alanyl-Glycyl-Lysine -> alanine + glycine + lysine | cytosol | - | - | - Closed in the default model.
Metabolism (Formation/Degradation) of AlaHisAla | 2 H2O + Alanyl-Histidyl-Alanine -> 2 alanine + histidine | cytosol | - | - | - Closed in the default model.
Metabolism (Formation/Degradation) of AlaLysThr | 2 H2O + Alanyl-Lysine-Threonine -> alanine + lysine + threonine | cytosol | - | - | - Closed in the default model.
Metabolism (Formation/Degradation) of ArgAlaPhe | 2 H2O + Arginyl-Alanine-Phenylalanine -> alanine + arginine + phenylalanine | cytosol | - | - | - Closed in the default model.
Metabolism (Formation/Degradation) of ArgAlaThr | 2 H2O + Arginyl-Alanyl-Threonine -> alanine + arginine + threonine | cytosol | - | - | - Closed in the default model.
Metabolism (Formation/Degradation) of ArgArg | H2O + Arginyl-Arginine -> 2 arginine | cytosol | - | - | - Closed in the default model.
Metabolism (Formation/Degradation) of ArgArgLys | 2 H2O + Arginyl-Arginyl-Lysine -> 2 arginine + lysine | cytosol | - | - | - Closed in the default model.
Metabolism (Formation/Degradation) of ArgArgMet | 2 H2O + Arginyl-Arginyl-Metheonine -> 2 arginine + methionine | cytosol | - | - | - Closed in the default model.
Metabolism (Formation/Degradation) of ArgCysGly | 2 H2O + Arginyl-Cystinyl-Glycine -> arginine + cysteine + glycine | cytosol | - | - | - Closed in the default model.
Metabolism (Formation/Degradation) of ArgCysSer | 2 H2O + Arginyl-Cystinyl-Serine -> arginine + cysteine + serine | cytosol | - | - | - Closed in the default model.
Metabolism (Formation/Degradation) of ArgGluGlu | 2 H2O + Arginyl-Glutamyl-Glutamate -> arginine + 2 glutamate | cytosol | - | - | - Closed in the default model.
Metabolism (Formation/Degradation) of ArgGluPro | 2 H2O + Arginyl-Glutamyl-Proline -> arginine + glutamate + proline | cytosol | - | - | - Closed in the default model.
Metabolism (Formation/Degradation) of ArgHisThr | 2 H2O + Arginyl-Histidyl-Threonine -> arginine + histidine + threonine | cytosol | - | - | - Closed in the default model.
Metabolism (Formation/Degradation) of ArgLeuPhe | 2 H2O + Arginyl-Leucyl-Phenylalanine -> arginine + leucine + phenylalanine | cytosol | - | - | - Closed in the default model.
Metabolism (Formation/Degradation) of ArgLysAsp | 2 H2O + Arginyl-Lysyl-Aspartate -> arginine + aspartate + lysine | cytosol | - | - | - Closed in the default model.
Metabolism (Formation/Degradation) of ArgPheArg | 2 H2O + Arginyl-Phenylalanine-Arginine -> 2 arginine + phenylalanine | cytosol | - | - | - Closed in the default model.
Metabolism (Formation/Degradation) of ArgProMet | 2 H2O + Arginyl-Prolyl-Methionine -> arginine + methionine + proline | cytosol | - | - | - Closed in the default model.
Metabolism (Formation/Degradation) of ArgProThr | 2 H2O + Arginyl-Prolyl-Threonine -> arginine + proline + threonine | cytosol | - | - | - Closed in the default model.
Metabolism (Formation/Degradation) of ArgSerSer | 2 H2O + Arginyl-Seryl-Serine -> arginine + 2 serine | cytosol | - | - | - Closed in the default model.
Metabolism (Formation/Degradation) of ArgtyrVal | 2 H2O + Argtyrval -> arginine + tyrosine + valine | cytosol | - | - | - Closed in the default model.
Metabolism (Formation/Degradation) of ArgValCys | 2 H2O + Arginyl-Valyl-Cysteine -> arginine + cysteine + valine | cytosol | - | - | - Closed in the default model.
Metabolism (Formation/Degradation) of ArgValTrp | 2 H2O + Arginyl-Valyl-Tryptophan -> arginine + tryptophan + valine | cytosol | - | - | - Closed in the default model.
Metabolism (Formation/Degradation) of TrpGlyLeu | tryptophan + Glycylleucine -> H2O + Tryptophanyl-Glycyl-Leucine | cytosol | - | - | - Closed in the default model.
Metabolism (Formation/Degradation) of TrpGlyPhe | tryptophan + Glycyl-Phenylalanine -> H2O + Tryptophanyl-Glycyl-Phenylalanine | cytosol | - | - | - Closed in the default model.
Metabolism (Formation/Degradation) of TrpProGly | tryptophan + L-Prolinylglycine -> H+ + H2O + Tryptophanyl-Prolyl-Glycine | cytosol | - | - | - Closed in the default model.
Metabolism (Formation/Degradation) of AsnAsnArg | 2 H2O + Asparaginyl-Asparaginyl-Arginine -> arginine + 2 asparagine | cytosol | - | - | - Closed in the default model.
Metabolism (Formation/Degradation) of AsnCysCys | 2 H2O + Asparaginyl-Cysteinyl-Cysteine -> asparagine + 2 cysteine | cytosol | - | - | - Closed in the default model.
Metabolism (Formation/Degradation) of AsnMetPro | 2 H2O + Asparaginyl-Methionyl-Proline -> asparagine + methionine + proline | cytosol | - | - | - Closed in the default model.
Metabolism (Formation/Degradation) of AsnPheAsp | 2 H2O + Asparaginyl-Phenylalanyl-Aspartate -> asparagine + aspartate + phenylalanine | cytosol | - | - | - Closed in the default model.
Metabolism (Formation/Degradation) of AsnPheCys | 2 H2O + Asparaginyl-Phenylalanyl-Cysteine -> asparagine + cysteine + phenylalanine | cytosol | - | - | - Closed in the default model.
Metabolism (Formation/Degradation) of AsntyrGly | 2 H2O + Asparaginyl-Tyrosyl-Glycine -> asparagine + glycine + tyrosine | cytosol | - | - | - Closed in the default model.
Metabolism (Formation/Degradation) of AsntyrPhe | 2 H2O + Asparaginyl-Tyrosyl-Phenylalanine -> asparagine + phenylalanine + tyrosine | cytosol | - | - | - Closed in the default model.
Metabolism (Formation/Degradation) of AsntyrThr | 2 H2O + Asparaginyl-Tyrosyl-Threonine -> asparagine + threonine + tyrosine | cytosol | - | - | - Closed in the default model.
Metabolism (Formation/Degradation) of AspAlaArg | 2 H2O + Asparaginyl-Alanyl-Arginine -> alanine + arginine + aspartate | cytosol | - | - | - Closed in the default model.
Metabolism (Formation/Degradation) of AspAsnGlu | 2 H2O + Aspartyl-Asparaginyl-Glutamate -> asparagine + aspartate + glutamate | cytosol | - | - | - Closed in the default model.
Metabolism (Formation/Degradation) of AspGlu | H2O + Aspartyl-Glutamate -> aspartate + glutamate | cytosol | - | - | - Closed in the default model.
Metabolism (Formation/Degradation) of AspGluPro | 2 H2O + Aspartyl-Glutamyl-Proline -> aspartate + glutamate + proline | cytosol | - | - | - Closed in the default model.
Metabolism (Formation/Degradation) of AspGluTrp | 2 H2O + Aspartyl-Glutamyl-Tryptophan -> aspartate + glutamate + tryptophan | cytosol | - | - | - Closed in the default model.
Metabolism (Formation/Degradation) of AspHisCys | 2 H2O + Aspartyl-Histidyl-Cysteine -> aspartate + cysteine + histidine | cytosol | - | - | - Closed in the default model.
Metabolism (Formation/Degradation) of AspHisPro | 2 H2O + Aspartyl-Histidyl-Proline -> aspartate + histidine + proline | cytosol | - | - | - Closed in the default model.
Metabolism (Formation/Degradation) of AspLysGlu | 2 H2O + Aspartyl-Lysyl-Glutamate -> aspartate + glutamate + lysine | cytosol | - | - | - Closed in the default model.
Metabolism (Formation/Degradation) of AspLysHis | 2 H2O + Aspartyl-Lysyl-Histidine -> aspartate + histidine + lysine | cytosol | - | - | - Closed in the default model.
Metabolism (Formation/Degradation) of AspMetAsp | 2 H2O + Aspartyl-Methionyl-Aspartate -> 2 aspartate + methionine | cytosol | - | - | - Closed in the default model.
Metabolism (Formation/Degradation) of AspProLys | 2 H2O + Aspartyl-Prolyl-Lysine -> aspartate + lysine + proline | cytosol | - | - | - Closed in the default model.
Metabolism (Formation/Degradation) of AspValAsn | 2 H2O + Aspartyl-Valyl-Asparagine -> asparagine + aspartate + valine | cytosol | - | - | - Closed in the default model.
Metabolism (Formation/Degradation) of CysAsnMet | 2 H2O + Cystyl-Asparaginyl-Methionine -> asparagine + cysteine + methionine | cytosol | - | - | - Closed in the default model.
Metabolism (Formation/Degradation) of CysAspPhe | 2 H2O + Cystyl-Aspartyl-Phenylalanine -> aspartate + cysteine + phenylalanine | cytosol | - | - | - Closed in the default model.
Metabolism (Formation/Degradation) of CysCys | H2O + Cystyl-Cysteine -> 2 cysteine | cytosol | - | - | - Closed in the default model.
Metabolism (Formation/Degradation) of CysGlnMet | 2 H2O + Cystyl-Glutaminyl-Methionine -> cysteine + glutamine + methionine | cytosol | - | - | - Closed in the default model.
Metabolism (Formation/Degradation) of CysGluHis | 2 H2O + Cystyl-Glutamyl-Histidine -> cysteine + glutamate + histidine | cytosol | - | - | - Closed in the default model.
Metabolism (Formation/Degradation) of CysGluTrp | 2 H2O + Cystyl-Glutamyl-Tryptophan -> cysteine + glutamate + tryptophan | cytosol | - | - | - Closed in the default model.
Metabolism (Formation/Degradation) of CysLeuThr | 2 H2O + Cystyl-Leucyl-Threonine -> cysteine + leucine + threonine | cytosol | - | - | - Closed in the default model.
Metabolism (Formation/Degradation) of CysSerMet | 2 H2O + Cystyl-Seryl-Methionine -> cysteine + methionine + serine | cytosol | - | - | - Closed in the default model.
Metabolism (Formation/Degradation) of CystyrAsn | 2 H2O + Cystyl-Tyrosyl-Asparagine -> asparagine + cysteine + tyrosine | cytosol | - | - | - Closed in the default model.
Metabolism (Formation/Degradation) of GlnAsnGln | 2 H2O + Glutaminyl-Asparaginyl-Glutamine -> asparagine + 2 glutamine | cytosol | - | - | - Closed in the default model.
Metabolism (Formation/Degradation) of GlnHisHis | 2 H2O + Glutaminyl-Histidyl-Histidine -> glutamine + 2 histidine | cytosol | - | - | - Closed in the default model.
Metabolism (Formation/Degradation) of GlnHisLys | 2 H2O + Glutaminyl-Histidyl-Lysine -> glutamine + histidine + lysine | cytosol | - | - | - Closed in the default model.
Metabolism (Formation/Degradation) of GlnLysLys | 2 H2O + Glutaminyl-Lysyl-Lysine -> glutamine + 2 lysine | cytosol | - | - | - Closed in the default model.
Metabolism (Formation/Degradation) of GlnLysTrp | 2 H2O + Glutaminyl-Lysyl-Tryptophan -> glutamine + lysine + tryptophan | cytosol | - | - | - Closed in the default model.
Metabolism (Formation/Degradation) of GlnProGlu | 2 H2O + Glutaminyl-Prolyl-Glutamate -> glutamate + glutamine + proline | cytosol | - | - | - Closed in the default model.
Metabolism (Formation/Degradation) of GlnTrpGlu | 2 H2O + Glutaminyl-Tryptophanyl-Glutamate -> glutamate + glutamine + tryptophan | cytosol | - | - | - Closed in the default model.
Metabolism (Formation/Degradation) of GlntyrLeu | 2 H2O + Glutaminyl-Tyrosyl-Leucine -> glutamine + leucine + tyrosine | cytosol | - | - | - Closed in the default model.
Metabolism (Formation/Degradation) of GluArgLeu | 2 H2O + Glutaminyl-Arginyl-Leucine -> arginine + glutamate + leucine | cytosol | - | - | - Closed in the default model.
Metabolism (Formation/Degradation) of GluAsnLeu | 2 H2O + Glutaminyl-Asparaginyl-Leucine -> asparagine + glutamate + leucine | cytosol | - | - | - Closed in the default model.
Metabolism (Formation/Degradation) of GluGlu | H2O + Glutamyl-Glutamate -> 2 glutamate | cytosol | - | - | - Closed in the default model.
Metabolism (Formation/Degradation) of GluIleLys | 2 H2O + Glutamyl-Isoleucyl-Lysine -> glutamate + isoleucine + lysine | cytosol | - | - | - Closed in the default model.
Metabolism (Formation/Degradation) of GluLeu | H2O + Glutamyl-Leucine -> glutamate + leucine | cytosol | - | - | - Closed in the default model.
Metabolism (Formation/Degradation) of GluMet | H2O + Glutamyl-Methionine -> glutamate + methionine | cytosol | - | - | - Closed in the default model.
Metabolism (Formation/Degradation) of GluMetHis | 2 H2O + Glutamyl-Methioninyl-Histidine -> glutamate + histidine + methionine | cytosol | - | - | - Closed in the default model.
Metabolism (Formation/Degradation) of GluThr | H2O + Glutamyl-Threonine -> glutamate + threonine | cytosol | - | - | - Closed in the default model.
Metabolism (Formation/Degradation) of GluThrLys | 2 H2O + Glutamyl-Threonyl-Lysine -> glutamate + lysine + threonine | cytosol | - | - | - Closed in the default model.
Metabolism (Formation/Degradation) of GluTrpAla | 2 H2O + Glutamyl-Tryptophanyl-Alanine -> alanine + glutamate + tryptophan | cytosol | - | - | - Closed in the default model.
Metabolism (Formation/Degradation) of GlyHisAsn | 2 H2O + Glycyl-Histidyl-Asparagine -> asparagine + glycine + histidine | cytosol | - | - | - Closed in the default model.
Metabolism (Formation/Degradation) of GlyHisLys | 2 H2O + Glycyl-Histidyl-Lysine -> glycine + histidine + lysine | cytosol | - | - | - Closed in the default model.
Metabolism (Formation/Degradation) of GlyLysCys | 2 H2O + Glycyl-Lysyl-Cysteine -> cysteine + glycine + lysine | cytosol | - | - | - Closed in the default model.
Metabolism (Formation/Degradation) of GlyLysPhe | 2 H2O + Glycyl-Lysyl-Phenylalanine -> glycine + lysine + phenylalanine | cytosol | - | - | - Closed in the default model.
Metabolism (Formation/Degradation) of GlytyrLys | 2 H2O + Glycyl-Tyrosyl-Lysine -> glycine + lysine + tyrosine | cytosol | - | - | - Closed in the default model.
Metabolism (Formation/Degradation) of GlyValHis | 2 H2O + Glycyl-Valyl-Histidine -> glycine + histidine + valine | cytosol | - | - | - Closed in the default model.
Metabolism (Formation/Degradation) of HisArgCys | 2 H2O + Histidyl-Arginyl-Cysteine -> arginine + cysteine + histidine | cytosol | - | - | - Closed in the default model.
Metabolism (Formation/Degradation) of HisArgSer | 2 H2O + Histidyl-Arginyl-Serine -> arginine + histidine + serine | cytosol | - | - | - Closed in the default model.
Metabolism (Formation/Degradation) of HisAsp | H2O + Histidyl-Aspartate -> aspartate + histidine | cytosol | - | - | - Closed in the default model.
Metabolism (Formation/Degradation) of HisCysCys | 2 H2O + Histidyl-Cystyl-Cysteine -> 2 cysteine + histidine | cytosol | - | - | - Closed in the default model.
Metabolism (Formation/Degradation) of HisGlnAla | 2 H2O + Histidyl-Glutaminyl-Alanine -> alanine + glutamine + histidine | cytosol | - | - | - Closed in the default model.
Metabolism (Formation/Degradation) of HisGlu | H2O + Histidyl-Glutamate -> glutamate + histidine | cytosol | - | - | - Closed in the default model.
Metabolism (Formation/Degradation) of HisGluGln | 2 H2O + Histidyl-Glutamyl-Glutamine -> glutamate + glutamine + histidine | cytosol | - | - | - Closed in the default model.
Metabolism (Formation/Degradation) of HisGlyLys | 2 H2O + Histidyl-Lysyl-Lysine -> glycine + histidine + lysine | cytosol | - | - | - Closed in the default model.
Metabolism (Formation/Degradation) of HisHisLys | 2 H2O + Histidyl-Histidyl-Lysine -> 2 histidine + lysine | cytosol | - | - | - Closed in the default model.
Metabolism (Formation/Degradation) of HisLysAla | 2 H2O + Histidyl-Lysyl-Alanine -> alanine + histidine + lysine | cytosol | - | - | - Closed in the default model.
Metabolism (Formation/Degradation) of HisLysGlu | 2 H2O + Histidyl-Lysyl-Glutamate -> glutamate + histidine + lysine | cytosol | - | - | - Closed in the default model.
Metabolism (Formation/Degradation) of HisLysIle | 2 H2O + Histidyl-Lysyl-Isoleucine -> histidine + isoleucine + lysine | cytosol | - | - | - Closed in the default model.
Metabolism (Formation/Degradation) of HisLysThr | 2 H2O + Histidyl-Lysyl-Threonine -> histidine + lysine + threonine | cytosol | - | - | - Closed in the default model.
Metabolism (Formation/Degradation) of HisLysVal | 2 H2O + Histidyl-Lysyl-Valine -> histidine + lysine + valine | cytosol | - | - | - Closed in the default model.
Metabolism (Formation/Degradation) of HisMet | H2O + Histidyl-Methionine -> histidine + methionine | cytosol | - | - | - Closed in the default model.
Metabolism (Formation/Degradation) of HisMetGln | 2 H2O + Histidyl-Methionyl-Glutamine -> glutamine + histidine + methionine | cytosol | - | - | - Closed in the default model.
Metabolism (Formation/Degradation) of HisPheArg | 2 H2O + Histidyl-Phenylalanyl-Arginine -> arginine + histidine + phenylalanine | cytosol | - | - | - Closed in the default model.
Metabolism (Formation/Degradation) of HisProLys | 2 H2O + Histidyl-Prolyl-Lysine -> histidine + lysine + proline | cytosol | - | - | - Closed in the default model.
Metabolism (Formation/Degradation) of HisTrpHis | 2 H2O + Histidyl-Tryptophanyl-Histidine -> 2 histidine + tryptophan | cytosol | - | - | - Closed in the default model.
Metabolism (Formation/Degradation) of IleArgIle | 2 H2O + Isoleucyl-Arginyl-Isoleucine -> arginine + 2 isoleucine | cytosol | - | - | - Closed in the default model.
Metabolism (Formation/Degradation) of IleAsnHis | 2 H2O + Isoleucyl-Asparaginyl-Histidine -> asparagine + histidine + isoleucine | cytosol | - | - | - Closed in the default model.
Metabolism (Formation/Degradation) of IleAsp | H2O + Isolecyl-Aspartate -> aspartate + isoleucine | cytosol | - | - | - Closed in the default model.
Metabolism (Formation/Degradation) of IleGlnGlu | 2 H2O + Isolecyl-Glutaminyl-Glutamate -> glutamate + glutamine + isoleucine | cytosol | - | - | - Closed in the default model.
Metabolism (Formation/Degradation) of IleGlyArg | 2 H2O + Isolecyl-Glycyl-Arginine -> arginine + glycine + isoleucine | cytosol | - | - | - Closed in the default model.
Metabolism (Formation/Degradation) of IleProLys | 2 H2O + Isolecyl-Prolyl-Lysine -> isoleucine + lysine + proline | cytosol | - | - | - Closed in the default model.
Metabolism (Formation/Degradation) of IleSerArg | 2 H2O + Isolecyl-Seryl-Arginine -> arginine + isoleucine + serine | cytosol | - | - | - Closed in the default model.
Metabolism (Formation/Degradation) of IleTrptyr | 2 H2O + Isolecyl-Tryptophanyl-Tyrosine -> isoleucine + tryptophan + tyrosine | cytosol | - | - | - Closed in the default model.
Metabolism (Formation/Degradation) of LeuAlaArg | 2 H2O + Leucyl-Alanyl-Arginine -> alanine + arginine + leucine | cytosol | - | - | - Closed in the default model.
Metabolism (Formation/Degradation) of LeuAsnAsp | 2 H2O + Leucyl-Asparaginyl-Aspartate -> asparagine + aspartate + leucine | cytosol | - | - | - Closed in the default model.
Metabolism (Formation/Degradation) of LeuAspLys | 2 H2O + Leucyl-Aspartyl-Lysine -> aspartate + leucine + lysine | cytosol | - | - | - Closed in the default model.
Metabolism (Formation/Degradation) of LeuLeuTrp | 2 H2O + Leucyl-Leucyl-Tryptophan -> 2 leucine + tryptophan | cytosol | - | - | - Closed in the default model.
Metabolism (Formation/Degradation) of LeuPro | H2O + Leucyl-Proline -> leucine + proline | cytosol | - | - | - Closed in the default model.
Metabolism (Formation/Degradation) of LeuProArg | 2 H2O + Leucyl-Prolyl-Arginine -> arginine + leucine + proline | cytosol | - | - | - Closed in the default model.
Metabolism (Formation/Degradation) of LeuSerTrp | 2 H2O + Leucyl-Seryl-Tryptophan -> leucine + serine + tryptophan | cytosol | - | - | - Closed in the default model.
Metabolism (Formation/Degradation) of LeuTrp | H2O + Leucyl-Tryptophan -> leucine + tryptophan | cytosol | - | - | - Closed in the default model.
Metabolism (Formation/Degradation) of LeuTrpArg | 2 H2O + Leucyl-Tryptophanyl-Arginine -> arginine + leucine + tryptophan | cytosol | - | - | - Closed in the default model.
Metabolism (Formation/Degradation) of Leutyrtyr | 2 H2O + Leucyl-Tyrosyl-Tyrosine -> leucine + 2 tyrosine | cytosol | - | - | - Closed in the default model.
Metabolism (Formation/Degradation) of LeuVal | H2O + Leucyl-Valine -> leucine + valine | cytosol | - | - | - Closed in the default model.
Metabolism (Formation/Degradation) of LysArgLeu | H+ + 2 H2O + Lysyl-Arginyl-Leucine -> arginine + leucine + lysine | cytosol | - | - | - Closed in the default model.